Cardiolipin Biosynthesis CL(18:1(9Z)/18:2(9Z,12Z)/18:1(9Z)/22:6(4Z,7Z,10Z,13Z,16Z,19Z)) (SMP0029101, PW029978)

Organism: Homo sapiens
Category: Metabolic

Summary
Cardiolipin (CL) is an important component of the inner mitochondrial membrane where it constitutes about 20% of the total lipid composition. It is essential for the optimal function of numerous enzymes that are involved in mitochondrial energy metabolism. (Wikipedia) Cardiolipin biosynthesis occurs mainly in the mitochondria, but there also exists an alternative synthesis route for CDP-diacylglycerol that takes place in the endoplasmic reticulum. This second route may supplement this pathway. All membrane-localized enzymes are coloured dark green in the image. First, dihydroxyacetone phosphate (or glycerone phosphate) from glycolysis is used by the cytosolic enzyme glycerol-3-phosphate dehydrogenase [NAD(+)] to synthesize sn-glycerol 3-phosphate. Second, the mitochondrial outer membrane enzyme glycerol-3-phosphate acyltransferase esterifies an acyl-group to the sn-1 position of sn-glycerol 3-phosphate to form 1-acyl-sn-glycerol 3-phosphate (lysophosphatidic acid or LPA). Third, the enzyme 1-acyl-sn-glycerol-3-phosphate acyltransferase converts LPA into phosphatidic acid (PA or 1,2-diacyl-sn-glycerol 3-phosphate) by esterifying an acyl-group to the sn-2 position of the glycerol backbone. PA is then transferred to the inner mitochondrial membrane to continue cardiolipin synthesis. Fourth, magnesium-dependent phosphatidate cytidylyltransferase catalyzes the conversion of PA into CDP-diacylglycerol. Fifth, CDP-diacylglycerol--glycerol-3-phosphate 3-phosphatidyltransferase synthesizes phosphatidylglycerophosphate (PGP). Sixth, phosphatidylglycerophosphatase and protein-tyrosine phosphatase dephosphorylates PGP to form phosphatidylglycerol (PG). Last, cardiolipin synthase catalyzes the synthesis of cardiolipin by transferring a phosphatidyl group from a second CDP-diacylglycerol to PG. It requires a divalent metal cation cofactor.

Proteins
Phosphatidate cytidylyltransferase 2 (CDS2, O95674); Cardiolipin synthase (CRLS1, Q9UJA2); CDP-diacylglycerol--glycerol-3-phosphate 3-phosphatidyltransferase, mitochondrial (PGS1, Q32NB8); Glycerol-3-phosphate acyltransferase 1, mitochondrial (GPAM, Q9HCL2); Glycerol-3-phosphate dehydrogenase [NAD(+)], cytoplasmic (GPD1, P21695); Phosphatidylglycerophosphatase and protein-tyrosine phosphatase 1 (PTPMT1, Q8WUK0); 1-acyl-sn-glycerol-3-phosphate acyltransferase epsilon (AGPAT5, Q9NUQ2)

Metabolites
CDP-DG(18:1(9Z)/18:2(9Z,12Z)); CDP-DG(18:1(9Z)/22:6(4Z,7Z,10Z,13Z,16Z,19Z)); CL(18:1(9Z)/18:2(9Z,12Z)/18:1(9Z)/22:6(4Z,7Z,10Z,13Z,16Z,19Z)); Coenzyme A; Cytidine monophosphate; Cytidine triphosphate; Dihydroxyacetone phosphate; Glycerol 3-phosphate; Hydrogen Ion; LPA(18:1(9Z)/0:0); Linoleoyl-CoA; NAD; NADH; Oleoyl-CoA; PA(18:1(9Z)/18:2(9Z,12Z)); PG(18:1(9Z)/18:2(9Z,12Z)); PGP(18:1(9Z)/18:2(9Z,12Z)); Phosphate; Pyrophosphate; Water

Reactions and transport
1. NADH + Dihydroxyacetone phosphate + Hydrogen Ion => NAD + Glycerol 3-phosphate; catalysed by Glycerol-3-phosphate dehydrogenase [NAD(+)], cytoplasmic (GPD1)
2. Oleoyl-CoA + Glycerol 3-phosphate => Coenzyme A + LPA(18:1(9Z)/0:0); catalysed by Glycerol-3-phosphate acyltransferase 1, mitochondrial (GPAM)
3. Linoleoyl-CoA + LPA(18:1(9Z)/0:0) => Coenzyme A + PA(18:1(9Z)/18:2(9Z,12Z)); catalysed by 1-acyl-sn-glycerol-3-phosphate acyltransferase epsilon (AGPAT5)
4. Cytidine triphosphate + PA(18:1(9Z)/18:2(9Z,12Z)) => CDP-DG(18:1(9Z)/18:2(9Z,12Z)) + Pyrophosphate; catalysed by Phosphatidate cytidylyltransferase 2 (CDS2); EC 2.7.7.41
5. CDP-DG(18:1(9Z)/18:2(9Z,12Z)) + Glycerol 3-phosphate => Cytidine monophosphate + PGP(18:1(9Z)/18:2(9Z,12Z)); catalysed by CDP-diacylglycerol--glycerol-3-phosphate 3-phosphatidyltransferase, mitochondrial (PGS1); EC 2.7.8.5
6. Water + PGP(18:1(9Z)/18:2(9Z,12Z)) => PG(18:1(9Z)/18:2(9Z,12Z)) + Phosphate; catalysed by Phosphatidylglycerophosphatase and protein-tyrosine phosphatase 1 (PTPMT1)
7. PG(18:1(9Z)/18:2(9Z,12Z)) + CDP-DG(18:1(9Z)/22:6(4Z,7Z,10Z,13Z,16Z,19Z)) => Cytidine monophosphate + CL(18:1(9Z)/18:2(9Z,12Z)/18:1(9Z)/22:6(4Z,7Z,10Z,13Z,16Z,19Z)); catalysed by Cardiolipin synthase (CRLS1)

Linked pathways
Glycolysis via Dihydroxyacetone phosphate

References
PMID 16678169, PMID 21173190, PMID 22409430, PMID 18238778, PMID 16460752, PMID 24549054, PMID 7772607, PMID 14702039, PMID 17974005